A KEGG organism pathway
Organism: Comamonas aquatica (Prokaryotes > Bacteria > Betaproteobacteria > Comamonas)
Derived from the reference map by orthology, which does not show that the pathway is active here.

Reaction sequence 1:
Step 1: L-Aspartate => 4-Phospho-L-aspartate. ATP + L-Aspartate <=> ADP + 4-Phospho-L-aspartate (R00480, EC 2.7.2.4). Catalysed by aspartate kinase: KAQ61_10430.
Step 2: 4-Phospho-L-aspartate => L-Aspartate 4-semialdehyde. L-Aspartate 4-semialdehyde + Orthophosphate + NADP+ <=> 4-Phospho-L-aspartate + NADPH + H+ (R02291, EC 1.2.1.11). Catalysed by aspartate-semialdehyde dehydrogenase: asd (KAQ61_02120).
Step 3: L-Aspartate 4-semialdehyde => (2S,4S)-4-Hydroxy-2,3,4,5-tetrahydrodipicolinate. L-Aspartate 4-semialdehyde + Pyruvate <=> (2S,4S)-4-Hydroxy-2,3,4,5-tetrahydrodipicolinate + H2O (R10147, EC 4.3.3.7). Catalysed by 4-hydroxy-tetrahydrodipicolinate synthase: KAQ61_02830, KAQ61_08400.
Step 4: (2S,4S)-4-Hydroxy-2,3,4,5-tetrahydrodipicolinate => 2,3,4,5-Tetrahydrodipicolinate. 2,3,4,5-Tetrahydrodipicolinate + NAD+ + H2O <=> (2S,4S)-4-Hydroxy-2,3,4,5-tetrahydrodipicolinate + NADH + H+ (R04198, EC 1.17.1.8). Catalysed by 4-hydroxy-tetrahydrodipicolinate reductase: dapB (KAQ61_15875). Alternatively: 2,3,4,5-Tetrahydrodipicolinate + NADP+ + H2O <=> (2S,4S)-4-Hydroxy-2,3,4,5-tetrahydrodipicolinate + NADPH + H+ (R04199, EC 1.17.1.8). Catalysed by 4-hydroxy-tetrahydrodipicolinate reductase: dapB.
Step 5: 2,3,4,5-Tetrahydrodipicolinate => N-Succinyl-2-L-amino-6-oxoheptanedioate. Succinyl-CoA + 2,3,4,5-Tetrahydrodipicolinate + H2O <=> CoA + N-Succinyl-2-L-amino-6-oxoheptanedioate (R04365, EC 2.3.1.117). Catalysed by 2,3,4,5-tetrahydropyridine-2,6-dicarboxylate N-succinyltransferase: dapD (KAQ61_06745).
Step 6: N-Succinyl-2-L-amino-6-oxoheptanedioate => N-Succinyl-LL-2,6-diaminoheptanedioate. N-Succinyl-LL-2,6-diaminoheptanedioate + 2-Oxoglutarate <=> N-Succinyl-2-L-amino-6-oxoheptanedioate + L-Glutamate (R04475, EC 2.6.1.17). Catalysed by acetylornithine/N-succinyldiaminopimelate aminotransferase: KAQ61_11245; N-succinyldiaminopimelate aminotransferase: dapC (KAQ61_06750).
Step 7: N-Succinyl-LL-2,6-diaminoheptanedioate => LL-2,6-Diaminoheptanedioate. N-Succinyl-LL-2,6-diaminoheptanedioate + H2O <=> Succinate + LL-2,6-Diaminoheptanedioate (R02734, EC 3.5.1.18). Catalysed by succinyl-diaminopimelate desuccinylase: dapE (KAQ61_06735).
Step 8: LL-2,6-Diaminoheptanedioate <=> meso-2,6-Diaminoheptanedioate (R02735, EC 5.1.1.7). Catalysed by diaminopimelate epimerase: dapF (KAQ61_01620).
Step 9: meso-2,6-Diaminoheptanedioate => L-Lysine. meso-2,6-Diaminoheptanedioate <=> L-Lysine + CO2 (R00451, EC 4.1.1.20). Catalysed by diaminopimelate decarboxylase: lysA (KAQ61_12350).

Reaction sequence 2:
Step 1: Phosphoenolpyruvate + D-Erythrose 4-phosphate => 2-Dehydro-3-deoxy-D-arabino-heptonate 7-phosphate. Phosphoenolpyruvate + D-Erythrose 4-phosphate + H2O <=> 2-Dehydro-3-deoxy-D-arabino-heptonate 7-phosphate + Orthophosphate (R01826, EC 2.5.1.54). Catalysed by 3-deoxy-7-phosphoheptulonate synthase: KAQ61_01810, KAQ61_15605.
Step 2: 2-Dehydro-3-deoxy-D-arabino-heptonate 7-phosphate => 3-Dehydroquinate. 2-Dehydro-3-deoxy-D-arabino-heptonate 7-phosphate <=> 3-Dehydroquinate + Orthophosphate (R03083, EC 4.2.3.4). Catalysed by 3-dehydroquinate synthase: aroB (KAQ61_00375).
Step 3: 3-Dehydroquinate => 3-Dehydroshikimate. 3-Dehydroquinate <=> 3-Dehydroshikimate + H2O (R03084, EC 4.2.1.10). Catalysed by 3-dehydroquinate dehydratase II: aroQ (KAQ61_10505).
Step 4: 3-Dehydroshikimate => Shikimate. Shikimate + NADP+ <=> 3-Dehydroshikimate + NADPH + H+ (R02413, EC 1.1.1.25). Catalysed by shikimate dehydrogenase: aroE (KAQ61_01775).
Step 5: Shikimate => Shikimate 3-phosphate. ATP + Shikimate <=> ADP + Shikimate 3-phosphate (R02412, EC 2.7.1.71). Catalysed by shikimate kinase: KAQ61_00370.
Step 6: Shikimate 3-phosphate => 5-O-(1-Carboxyvinyl)-3-phosphoshikimate. Phosphoenolpyruvate + Shikimate 3-phosphate <=> Orthophosphate + 5-O-(1-Carboxyvinyl)-3-phosphoshikimate (R03460, EC 2.5.1.19). Catalysed by 3-phosphoshikimate 1-carboxyvinyltransferase: KAQ61_05165.
Step 7: 5-O-(1-Carboxyvinyl)-3-phosphoshikimate => Chorismate. 5-O-(1-Carboxyvinyl)-3-phosphoshikimate <=> Chorismate + Orthophosphate (R01714, EC 4.2.3.5). Catalysed by chorismate synthase: aroC (KAQ61_03870).

Reaction sequence 3 (genes listed for only part of it):
Step 1: 5-Phospho-alpha-D-ribose 1-diphosphate => 1-(5-Phospho-D-ribosyl)-ATP. 1-(5-Phospho-D-ribosyl)-ATP + Diphosphate <=> ATP + 5-Phospho-alpha-D-ribose 1-diphosphate (R01071, EC 2.4.2.17). Catalysed by ATP phosphoribosyltransferase: KAQ61_00545; ATP phosphoribosyltransferase regulatory subunit: KAQ61_10605.
Step 2: 1-(5-Phospho-D-ribosyl)-ATP => Phosphoribosyl-AMP. 1-(5-Phospho-D-ribosyl)-ATP + H2O <=> Phosphoribosyl-AMP + Diphosphate (R04035, EC 3.6.1.31). Catalysed by phosphoribosyl-ATP pyrophosphohydrolase: KAQ61_00595.
Step 3: Phosphoribosyl-AMP => 5-(5-Phospho-D-ribosylaminoformimino)-1-(5-phosphoribosyl)-imidazole-4-carboxamide. Phosphoribosyl-AMP + H2O <=> 5-(5-Phospho-D-ribosylaminoformimino)-1-(5-phosphoribosyl)-imidazole-4-carboxamide (R04037, EC 3.5.4.19). Catalysed by phosphoribosyl-AMP cyclohydrolase: hisI (KAQ61_00590).
Step 4: 5-(5-Phospho-D-ribosylaminoformimino)-1-(5-phosphoribosyl)-imidazole-4-carboxamide <=> N-(5'-Phospho-D-1'-ribulosylformimino)-5-amino-1-(5''-phospho-D-ribosyl)-4-imidazolecarboxamide (R04640, EC 5.3.1.16). Catalysed by phosphoribosylformimino-5-aminoimidazole carboxamide ribotide isomerase: hisA (KAQ61_00575).
Step 5: N-(5'-Phospho-D-1'-ribulosylformimino)-5-amino-1-(5''-phospho-D-ribosyl)-4-imidazolecarboxamide => D-erythro-1-(Imidazol-4-yl)glycerol 3-phosphate. N-(5'-Phospho-D-1'-ribulosylformimino)-5-amino-1-(5''-phospho-D-ribosyl)-4-imidazolecarboxamide + L-Glutamine <=> D-erythro-1-(Imidazol-4-yl)glycerol 3-phosphate + 1-(5'-Phosphoribosyl)-5-amino-4-imidazolecarboxamide + L-Glutamate (R04558, EC 4.3.2.10). Catalysed by imidazole glycerol-phosphate synthase subunit HisF: hisF (KAQ61_00585); imidazole glycerol-phosphate synthase subunit HisH: hisH (KAQ61_00570).
Step 6: D-erythro-1-(Imidazol-4-yl)glycerol 3-phosphate => 3-(Imidazol-4-yl)-2-oxopropyl phosphate. D-erythro-1-(Imidazol-4-yl)glycerol 3-phosphate <=> 3-(Imidazol-4-yl)-2-oxopropyl phosphate + H2O (R03457, EC 4.2.1.19). Catalysed by imidazoleglycerol-phosphate dehydratase: hisB (KAQ61_00565).
Step 7: 3-(Imidazol-4-yl)-2-oxopropyl phosphate => L-Histidinol phosphate. L-Histidinol phosphate + 2-Oxoglutarate <=> 3-(Imidazol-4-yl)-2-oxopropyl phosphate + L-Glutamate (R03243, EC 2.6.1.9). Catalysed by histidinol-phosphate aminotransferase: KAQ61_00560, KAQ61_10220.
Step 8: L-Histidinol phosphate => L-Histidinol. Reaction R03013. No gene is listed for this step.
Step 9: L-Histidinol => L-Histidinal. L-Histidinol + NAD+ <=> L-Histidinal + NADH + H+ (R03012, EC 1.1.1.23). Catalysed by histidinol dehydrogenase: hisD (KAQ61_00550).
Step 10: L-Histidinal => L-Histidine. L-Histidinal + H2O + NAD+ <=> L-Histidine + NADH + H+ (R01163, EC 1.1.1.23). Catalysed by histidinol dehydrogenase: hisD.

Reaction sequence 4:
Step 1: Chorismate => Anthranilate. Chorismate + Ammonia <=> Anthranilate + Pyruvate + H2O (R00985, EC 4.1.3.27). Catalysed by anthranilate synthase component I: KAQ61_15255; anthranilate synthase component II: KAQ61_15245. Alternatively: Chorismate + L-Glutamine <=> Anthranilate + Pyruvate + L-Glutamate (R00986, EC 4.1.3.27). Catalysed by anthranilate synthase component I: KAQ61_15255; anthranilate synthase component II: KAQ61_15245.
Step 2: Anthranilate => N-(5-Phospho-D-ribosyl)anthranilate. N-(5-Phospho-D-ribosyl)anthranilate + Diphosphate <=> Anthranilate + 5-Phospho-alpha-D-ribose 1-diphosphate (R01073, EC 2.4.2.18). Catalysed by anthranilate phosphoribosyltransferase: trpD (KAQ61_15240).
Step 3: N-(5-Phospho-D-ribosyl)anthranilate <=> 1-(2-Carboxyphenylamino)-1-deoxy-D-ribulose 5-phosphate (R03509, EC 5.3.1.24). Catalysed by phosphoribosylanthranilate isomerase: KAQ61_02105.
Step 4: 1-(2-Carboxyphenylamino)-1-deoxy-D-ribulose 5-phosphate => Indoleglycerol phosphate. 1-(2-Carboxyphenylamino)-1-deoxy-D-ribulose 5-phosphate <=> Indoleglycerol phosphate + CO2 + H2O (R03508, EC 4.1.1.48). Catalysed by indole-3-glycerol phosphate synthase: trpC (KAQ61_15230).
Step 5: Indoleglycerol phosphate => L-Tryptophan. L-Serine + Indoleglycerol phosphate <=> L-Tryptophan + D-Glyceraldehyde 3-phosphate + H2O (R02722, EC 4.2.1.20). Catalysed by tryptophan synthase alpha chain: trpA (KAQ61_02095); tryptophan synthase beta chain: trpB (KAQ61_02100).

Reaction sequence 5:
Step 1: L-Glutamate => N-Acetyl-L-glutamate. Acetyl-CoA + L-Glutamate <=> CoA + N-Acetyl-L-glutamate (R00259, EC 2.3.1.1). Catalysed by glutamate N-acetyltransferase / amino-acid N-acetyltransferase: argJ (KAQ61_00700); amino-acid N-acetyltransferase: argA (KAQ61_09440).
Step 2: N-Acetyl-L-glutamate => N-Acetyl-L-glutamate 5-phosphate. ATP + N-Acetyl-L-glutamate <=> ADP + N-Acetyl-L-glutamate 5-phosphate (R02649, EC 2.7.2.8). Catalysed by acetylglutamate kinase: argB (KAQ61_13630).
Step 3: N-Acetyl-L-glutamate 5-phosphate => N-Acetyl-L-glutamate 5-semialdehyde. N-Acetyl-L-glutamate 5-semialdehyde + Orthophosphate + NADP+ <=> N-Acetyl-L-glutamate 5-phosphate + NADPH + H+ (R03443, EC 1.2.1.38). Catalysed by N-acetyl-gamma-glutamyl-phosphate reductase: argC (KAQ61_16075).
Step 4: N-Acetyl-L-glutamate 5-semialdehyde => N-Acetylornithine. N-Acetylornithine + 2-Oxoglutarate <=> N-Acetyl-L-glutamate 5-semialdehyde + L-Glutamate (R02283, EC 2.6.1.11). Catalysed by acetylornithine/N-succinyldiaminopimelate aminotransferase: KAQ61_11245.
Step 5: N-Acetylornithine => L-Ornithine. N-Acetylornithine + H2O <=> Acetate + L-Ornithine (R00669, EC 3.5.1.16). Catalysed by acetylornithine deacetylase: argE (KAQ61_17100). Alternatively: N-Acetylornithine + L-Glutamate <=> L-Ornithine + N-Acetyl-L-glutamate (R02282, EC 2.3.1.35). Catalysed by glutamate N-acetyltransferase / amino-acid N-acetyltransferase: argJ.

Reaction sequence 6:
Step 1: Glycerone phosphate <=> D-Glyceraldehyde 3-phosphate. D-Glyceraldehyde 3-phosphate <=> Glycerone phosphate (R01015, EC 5.3.1.1). Catalysed by triosephosphate isomerase (TIM): KAQ61_02390.
Step 2: D-Glyceraldehyde 3-phosphate <=> 3-Phospho-D-glyceroyl phosphate. D-Glyceraldehyde 3-phosphate + Orthophosphate + NAD+ <=> 3-Phospho-D-glyceroyl phosphate + NADH + H+ (R01061, EC 1.2.1.12). Catalysed by glyceraldehyde 3-phosphate dehydrogenase (phosphorylating): gap (KAQ61_15945).
Step 3: 3-Phospho-D-glyceroyl phosphate <=> 3-Phospho-D-glycerate. ATP + 3-Phospho-D-glycerate <=> ADP + 3-Phospho-D-glyceroyl phosphate (R01512, EC 2.7.2.3). Catalysed by phosphoglycerate kinase: KAQ61_16245.
Step 4: 3-Phospho-D-glycerate <=> 2-Phospho-D-glycerate. 2-Phospho-D-glycerate <=> 3-Phospho-D-glycerate (R01518, EC 5.4.2.11). Catalysed by 2,3-bisphosphoglycerate-dependent phosphoglycerate mutase: gpmA (KAQ61_12375); 2,3-bisphosphoglycerate-dependent phosphoglycerate mutase: KAQ61_13970.
Step 5: 2-Phospho-D-glycerate <=> Phosphoenolpyruvate. 2-Phospho-D-glycerate <=> Phosphoenolpyruvate + H2O (R00658, EC 4.2.1.11). Catalysed by enolase 1/2/3: eno (KAQ61_02740).
Step 6: Phosphoenolpyruvate => Pyruvate. ATP + Pyruvate <=> ADP + Phosphoenolpyruvate (R00200, EC 2.7.1.40). Catalysed by pyruvate kinase: pyk (KAQ61_15920).

Reaction sequence 7:
Step 1: L-Aspartate => 4-Phospho-L-aspartate. Reaction R00480 (KAQ61_10430), as in step 1 of reaction sequence 1.
Step 2: 4-Phospho-L-aspartate => L-Aspartate 4-semialdehyde. Reaction R02291 (asd), as in step 2 of reaction sequence 1.
Step 3: L-Aspartate 4-semialdehyde => L-Homoserine. L-Homoserine + NAD+ <=> L-Aspartate 4-semialdehyde + NADH + H+ (R01773, EC 1.1.1.3). Catalysed by homoserine dehydrogenase: KAQ61_02225. Alternatively: L-Homoserine + NADP+ <=> L-Aspartate 4-semialdehyde + NADPH + H+ (R01775, EC 1.1.1.3). Catalysed by homoserine dehydrogenase: KAQ61_02225.
Step 4: L-Homoserine => O-Phospho-L-homoserine. ATP + L-Homoserine <=> ADP + O-Phospho-L-homoserine (R01771, EC 2.7.1.39). Catalysed by homoserine kinase type II: KAQ61_13360.
Step 5: O-Phospho-L-homoserine => L-Threonine. O-Phospho-L-homoserine + H2O <=> L-Threonine + Orthophosphate (R01466, EC 4.2.3.1). Catalysed by threonine synthase: KAQ61_02230.

Reaction sequence 8:
Step 1: D-Fructose 6-phosphate + D-Glyceraldehyde 3-phosphate <=> D-Erythrose 4-phosphate + D-Xylulose 5-phosphate (R01067, EC 2.2.1.1). Catalysed by transketolase: tkt (KAQ61_15940).
Step 2: D-Erythrose 4-phosphate + D-Fructose 6-phosphate <=> Sedoheptulose 7-phosphate + D-Glyceraldehyde 3-phosphate. Sedoheptulose 7-phosphate + D-Glyceraldehyde 3-phosphate <=> D-Erythrose 4-phosphate + D-Fructose 6-phosphate (R08575, EC 2.2.1.2). Catalysed by transaldolase: tal (KAQ61_14190).
Step 3: Sedoheptulose 7-phosphate + D-Glyceraldehyde 3-phosphate <=> D-Ribose 5-phosphate + D-Xylulose 5-phosphate (R01641, EC 2.2.1.1). Catalysed by transketolase: tkt.
Step 4: D-Xylulose 5-phosphate <=> D-Ribulose 5-phosphate. D-Ribulose 5-phosphate <=> D-Xylulose 5-phosphate (R01529, EC 5.1.3.1). Catalysed by ribulose-phosphate 3-epimerase: rpe (KAQ61_15455).
Step 5: D-Ribulose 5-phosphate <=> D-Ribose 5-phosphate. D-Ribose 5-phosphate <=> D-Ribulose 5-phosphate (R01056, EC 5.3.1.6). Catalysed by ribose 5-phosphate isomerase A: rpiA (KAQ61_06280).

Reaction sequence 9:
Step 1: 3-Phospho-D-glycerate <=> 3-Phosphonooxypyruvate. 3-Phospho-D-glycerate + NAD+ <=> 3-Phosphonooxypyruvate + NADH + H+ (R01513, EC 1.1.1.95). Catalysed by D-3-phosphoglycerate dehydrogenase / 2-oxoglutarate reductase: KAQ61_06585, KAQ61_14460, serA (KAQ61_17410).
Step 2: 3-Phosphonooxypyruvate <=> O-Phospho-L-serine. O-Phospho-L-serine + 2-Oxoglutarate <=> 3-Phosphonooxypyruvate + L-Glutamate (R04173, EC 2.6.1.52). Catalysed by phosphoserine aminotransferase: serC (KAQ61_05180).
Step 3: O-Phospho-L-serine => L-Serine. O-Phospho-L-serine + H2O <=> L-Serine + Orthophosphate (R00582, EC 3.1.3.3). Catalysed by phosphoserine phosphatase: serB (KAQ61_04585).

Reaction sequence 10:
Step 1: Chorismate <=> Prephenate (R01715, EC 5.4.99.5). Catalysed by chorismate mutase / prephenate dehydratase: pheA (KAQ61_05175).
Step 2: Prephenate => Phenylpyruvate. Prephenate <=> Phenylpyruvate + H2O + CO2 (R01373, EC 4.2.1.51). Catalysed by chorismate mutase / prephenate dehydratase: pheA.
Step 3: Phenylpyruvate => L-Phenylalanine. L-Phenylalanine + 2-Oxoglutarate <=> Phenylpyruvate + L-Glutamate (R00694, EC 2.6.1.57, 2.6.1.9). Catalysed by histidinol-phosphate aminotransferase: KAQ61_00560, KAQ61_10220; aromatic-amino-acid transaminase: KAQ61_06145.

Reaction sequence 11:
Step 1: Chorismate => Prephenate. Reaction R01715 (pheA), as in step 1 of reaction sequence 10.
Step 2: Prephenate => 3-(4-Hydroxyphenyl)pyruvate. Prephenate + NAD+ <=> 3-(4-Hydroxyphenyl)pyruvate + CO2 + NADH + H+ (R01728, EC 1.3.1.12). Catalysed by prephenate dehydrogenase: KAQ61_05170.
Step 3: 3-(4-Hydroxyphenyl)pyruvate => L-Tyrosine. L-Tyrosine + 2-Oxoglutarate <=> 3-(4-Hydroxyphenyl)pyruvate + L-Glutamate (R00734, EC 2.6.1.57, 2.6.1.9). Catalysed by histidinol-phosphate aminotransferase: KAQ61_00560, KAQ61_10220; aromatic-amino-acid transaminase: KAQ61_06145.

Reaction sequence 12:
Step 1: Oxaloacetate + Acetyl-CoA => Citrate. Citrate + CoA <=> Acetyl-CoA + H2O + Oxaloacetate (R00351, EC 2.3.3.1). Catalysed by citrate synthase: KAQ61_03575.
Step 2: Citrate => Isocitrate. Citrate <=> cis-Aconitate + H2O (R01325, EC 4.2.1.3). Catalysed by aconitate hydratase 2 / 2-methylisocitrate dehydratase: acnB (KAQ61_03630). Then: Isocitrate <=> cis-Aconitate + H2O (R01900, EC 4.2.1.3). Catalysed by aconitate hydratase 2 / 2-methylisocitrate dehydratase: acnB. Alternatively: Citrate <=> Isocitrate (R01324, EC 4.2.1.3). Catalysed by aconitate hydratase 2 / 2-methylisocitrate dehydratase: acnB.
Step 3: Isocitrate => 2-Oxoglutarate. Isocitrate + NADP+ <=> Oxalosuccinate + NADPH + H+ (R01899, EC 1.1.1.42). Catalysed by isocitrate dehydrogenase: KAQ61_06660, icd (KAQ61_06670). Then: Oxalosuccinate <=> 2-Oxoglutarate + CO2 (R00268, EC 1.1.1.42). Catalysed by isocitrate dehydrogenase: KAQ61_06660, icd. Alternatively: Isocitrate + NADP+ <=> 2-Oxoglutarate + CO2 + NADPH + H+ (R00267, EC 1.1.1.42). Catalysed by isocitrate dehydrogenase: KAQ61_06660, icd.

Reaction sequence 13:
Step 1: L-Glutamate => L-Glutamyl 5-phosphate. ATP + L-Glutamate <=> ADP + L-Glutamyl 5-phosphate (R00239, EC 2.7.2.11). Catalysed by glutamate 5-kinase: KAQ61_00765.
Step 2: L-Glutamyl 5-phosphate => L-Glutamate 5-semialdehyde. L-Glutamate 5-semialdehyde + Orthophosphate + NADP+ <=> L-Glutamyl 5-phosphate + NADPH + H+ (R03313, EC 1.2.1.41). Catalysed by glutamate-5-semialdehyde dehydrogenase: KAQ61_15810.
Step 3: L-Glutamate 5-semialdehyde => (S)-1-Pyrroline-5-carboxylate. L-Glutamate 5-semialdehyde <=> (S)-1-Pyrroline-5-carboxylate + H2O (R03314). Non-enzymatic.
Step 4: (S)-1-Pyrroline-5-carboxylate => L-Proline. L-Proline + NADP+ <=> (S)-1-Pyrroline-5-carboxylate + NADPH + H+ (R01251, EC 1.5.1.2). Catalysed by pyrroline-5-carboxylate reductase: KAQ61_15145.

Reaction sequence 14:
Step 1: Carbamoyl phosphate + L-Ornithine => L-Citrulline. Carbamoyl phosphate + L-Ornithine <=> Orthophosphate + L-Citrulline (R01398, EC 2.1.3.3). Catalysed by ornithine carbamoyltransferase: argF (KAQ61_11250).
Step 2: L-Citrulline + L-Aspartate => N-(L-Arginino)succinate. ATP + L-Citrulline + L-Aspartate <=> AMP + Diphosphate + N-(L-Arginino)succinate (R01954, EC 6.3.4.5). Catalysed by argininosuccinate synthase: argG (KAQ61_04855).
Step 3: N-(L-Arginino)succinate => L-Arginine + Fumarate. N-(L-Arginino)succinate <=> Fumarate + L-Arginine (R01086, EC 4.3.2.1). Catalysed by argininosuccinate lyase: argH (KAQ61_13320).

Reaction sequence 15:
Step 1: L-Serine => O-Acetyl-L-serine. L-Serine + Acetyl-CoA <=> O-Acetyl-L-serine + CoA (R00586, EC 2.3.1.30). Catalysed by serine O-acetyltransferase: KAQ61_02055, cysE (KAQ61_03555).
Step 2: O-Acetyl-L-serine + Hydrogen sulfide => L-Cysteine. O-Acetyl-L-serine + Hydrogen sulfide <=> L-Cysteine + Acetate (R00897, EC 2.5.1.47). Catalysed by cysteine synthase: cysK (KAQ61_01585).

Reaction sequence 16 (genes listed for only part of it):
Step 1: Pyruvate => (S)-2-Acetolactate. (S)-2-Acetolactate + CO2 <=> 2 Pyruvate (R00226, EC 2.2.1.6). Catalysed by acetolactate synthase I/II/III large subunit: KAQ61_04325, KAQ61_08325; acetolactate synthase I/III small subunit: ilvN (KAQ61_04330).
Step 2: (S)-2-Acetolactate <=> 3-Hydroxy-3-methyl-2-oxobutanoic acid (R05071, EC 1.1.1.86). Catalysed by ketol-acid reductoisomerase: ilvC (KAQ61_04335).
Step 3: 3-Hydroxy-3-methyl-2-oxobutanoic acid => (R)-2,3-Dihydroxy-3-methylbutanoate. (R)-2,3-Dihydroxy-3-methylbutanoate + NADP+ <=> 3-Hydroxy-3-methyl-2-oxobutanoic acid + NADPH + H+ (R04440, EC 1.1.1.86). Catalysed by ketol-acid reductoisomerase: ilvC.
- Alternative to steps 2-3: (S)-2-Acetolactate => (R)-2,3-Dihydroxy-3-methylbutanoate. (R)-2,3-Dihydroxy-3-methylbutanoate + NADP+ <=> (S)-2-Acetolactate + NADPH + H+ (R04439, EC 1.1.1.86). Catalysed by ketol-acid reductoisomerase: ilvC.
Step 4: (R)-2,3-Dihydroxy-3-methylbutanoate => 3-Methyl-2-oxobutanoic acid. (R)-2,3-Dihydroxy-3-methylbutanoate <=> 3-Methyl-2-oxobutanoic acid + H2O (R04441, EC 4.2.1.9). Catalysed by dihydroxy-acid dehydratase: ilvD (KAQ61_04145).
Step 5: 3-Methyl-2-oxobutanoic acid <=> L-Valine. Reaction R01214. No gene is listed for this step.
Step 6: New starting compound: 2-Oxobutanoate => (S)-2-Aceto-2-hydroxybutanoate. Pyruvate + 2-Oxobutanoate <=> (S)-2-Aceto-2-hydroxybutanoate + CO2 (R08648, EC 2.2.1.6). Catalysed by acetolactate synthase I/II/III large subunit: KAQ61_04325, KAQ61_08325; acetolactate synthase I/III small subunit: ilvN.
Step 7: (S)-2-Aceto-2-hydroxybutanoate <=> (R)-3-Hydroxy-3-methyl-2-oxopentanoate (R05069, EC 1.1.1.86). Catalysed by ketol-acid reductoisomerase: ilvC.
Step 8: (R)-3-Hydroxy-3-methyl-2-oxopentanoate => (R)-2,3-Dihydroxy-3-methylpentanoate. (R)-2,3-Dihydroxy-3-methylpentanoate + NADP+ <=> (R)-3-Hydroxy-3-methyl-2-oxopentanoate + NADPH + H+ (R05068, EC 1.1.1.86). Catalysed by ketol-acid reductoisomerase: ilvC.
Step 9: (R)-2,3-Dihydroxy-3-methylpentanoate => (S)-3-Methyl-2-oxopentanoic acid. (R)-2,3-Dihydroxy-3-methylpentanoate <=> (S)-3-Methyl-2-oxopentanoic acid + H2O (R05070, EC 4.2.1.9). Catalysed by dihydroxy-acid dehydratase: ilvD.
Step 10: (S)-3-Methyl-2-oxopentanoic acid <=> L-Isoleucine. Reaction R02199. No gene is listed for this step.

Reaction sequence 17 (genes listed for only part of it):
Step 1: L-Aspartate => 4-Phospho-L-aspartate. Reaction R00480 (KAQ61_10430), as in step 1 of reaction sequence 1.
Step 2: 4-Phospho-L-aspartate => L-Aspartate 4-semialdehyde. Reaction R02291 (asd), as in step 2 of reaction sequence 1.
Step 3: L-Aspartate 4-semialdehyde => L-Homoserine. Reaction R01773 (KAQ61_02225), as in step 3 of reaction sequence 7. Alternatively: Reaction R01775 (KAQ61_02225), as in step 3 of reaction sequence 7.
Step 4: L-Homoserine => O-Succinyl-L-homoserine. Succinyl-CoA + L-Homoserine <=> CoA + O-Succinyl-L-homoserine (R01777, EC 2.3.1.46). Catalysed by homoserine O-acetyltransferase/O-succinyltransferase: KAQ61_16435.
Step 5: O-Succinyl-L-homoserine => L-Cystathionine. Reaction R03260. No gene is listed for this step.
Step 6: From the product of step 3: L-Homoserine => O-Phospho-L-homoserine. Reaction R01771 (KAQ61_13360), as in step 4 of reaction sequence 7.
Step 7: O-Phospho-L-homoserine => L-Cystathionine. Reaction R13363. No gene is listed for this step.
Step 8: L-Cystathionine => L-Homocysteine. L-Cystathionine + H2O <=> L-Homocysteine + Ammonia + Pyruvate (R01286, EC 4.4.1.13). Catalysed by cysteine-S-conjugate beta-lyase: KAQ61_07755.
Step 9: L-Homocysteine => L-Methionine. 5-Methyltetrahydrofolate + L-Homocysteine <=> Tetrahydrofolate + L-Methionine (R00946, EC 2.1.1.13). Catalysed by 5-methyltetrahydrofolate--homocysteine methyltransferase: KAQ61_16985, metH (KAQ61_17070).

Reaction sequence 18 (genes listed for only part of it):
Step 1: Pyruvate => (R)-2-Methylmalate. Reaction R07399. No gene is listed for this step.
Step 2: (R)-2-Methylmalate => 2-Methylmaleate. (R)-2-Methylmalate <=> 2-Methylmaleate + H2O (R03896, EC 4.2.1.35). Catalysed by 3-isopropylmalate/(R)-2-methylmalate dehydratase large subunit: leuC (KAQ61_02140); 3-isopropylmalate/(R)-2-methylmalate dehydratase small subunit: leuD (KAQ61_02130).
Step 3: 2-Methylmaleate => D-erythro-3-Methylmalate. 2-Methylmaleate + H2O <=> D-erythro-3-Methylmalate (R03898, EC 4.2.1.35). Catalysed by 3-isopropylmalate/(R)-2-methylmalate dehydratase large subunit: leuC; 3-isopropylmalate/(R)-2-methylmalate dehydratase small subunit: leuD.
Step 4: D-erythro-3-Methylmalate => 2-Oxobutanoate. 2-Oxobutanoate + CO2 + NADH + H+ <=> D-erythro-3-Methylmalate + NAD+ (R00994, EC 1.1.1.85). Catalysed by 3-isopropylmalate dehydrogenase: leuB (KAQ61_02125).

Reaction sequence 19 (genes listed for only part of it):
Step 1: D-Ribulose 5-phosphate + Formaldehyde <=> D-arabino-Hex-3-ulose 6-phosphate. Reaction R05338. No gene is listed for this step.
Step 2: D-arabino-Hex-3-ulose 6-phosphate <=> D-Fructose 6-phosphate. Reaction R05339. No gene is listed for this step.
Step 3: D-Fructose 6-phosphate <=> D-Fructose 1,6-bisphosphate. ATP + D-Fructose 6-phosphate <=> ADP + D-Fructose 1,6-bisphosphate (R00756, EC 2.7.1.11). Catalysed by ATP-dependent phosphofructokinase / diphosphate-dependent phosphofructokinase: KAQ61_02015.
Step 4: D-Fructose 1,6-bisphosphate <=> D-Glyceraldehyde 3-phosphate. D-Fructose 1,6-bisphosphate <=> Glycerone phosphate + D-Glyceraldehyde 3-phosphate (R01068, EC 4.1.2.13). Catalysed by fructose-bisphosphate aldolase, class II: fba (KAQ61_15915).

Further reactions:
- N-Acetyl-L-citrulline => L-Citrulline. N-Acetyl-L-citrulline + H2O <=> Acetate + L-Citrulline (R09107, EC 3.5.1.16). Catalysed by acetylornithine deacetylase: argE.
- L-Threonine => 2-Oxobutanoate. L-Threonine <=> 2-Oxobutanoate + Ammonia (R00996, EC 4.3.1.19). Catalysed by threonine dehydratase: ilvA (KAQ61_14215), KAQ61_16840.
- L-Methionine => S-Adenosyl-L-methionine. Orthophosphate + Diphosphate + S-Adenosyl-L-methionine <=> ATP + L-Methionine + H2O (R00177, EC 2.5.1.6). Catalysed by S-adenosylmethionine synthetase: metK (KAQ61_14065).
- S-Adenosyl-L-homocysteine => S-Ribosyl-L-homocysteine. S-Adenosyl-L-homocysteine + H2O <=> S-Ribosyl-L-homocysteine + Adenine (R00194, EC 3.2.2.9). Catalysed by adenosylhomocysteine nucleosidase: KAQ61_16270.
- L-Arginine => L-Ornithine + Urea. L-Arginine + H2O <=> L-Ornithine + Urea (R00551, EC 3.5.3.1). Catalysed by arginase: rocF (KAQ61_08010).
- Prephenate => L-Arogenate. Oxaloacetate + L-Arogenate <=> L-Aspartate + Prephenate (R01731, EC 2.6.1.57). Catalysed by aromatic-amino-acid transaminase: KAQ61_06145.
- L-Arogenate => L-Phenylalanine. L-Arogenate <=> L-Phenylalanine + H2O + CO2 (R00691, EC 4.2.1.51). Catalysed by chorismate mutase / prephenate dehydratase: pheA.
- D-Ribose 5-phosphate => 5-Phospho-alpha-D-ribose 1-diphosphate. ATP + D-Ribose 5-phosphate <=> AMP + 5-Phospho-alpha-D-ribose 1-diphosphate (R01049, EC 2.7.6.1). Catalysed by ribose-phosphate pyrophosphokinase: KAQ61_00985.
- L-Aspartate 4-semialdehyde => L-2,4-Diaminobutanoate. L-Glutamate + L-Aspartate 4-semialdehyde <=> 2-Oxoglutarate + L-2,4-Diaminobutanoate (R06977, EC 2.6.1.76). Catalysed by diaminobutyrate-2-oxoglutarate transaminase: KAQ61_12115.
- 3-Methyl-2-oxobutanoic acid => alpha-Isopropylmalate. alpha-Isopropylmalate + CoA <=> Acetyl-CoA + 3-Methyl-2-oxobutanoic acid + H2O (R01213, EC 2.3.3.13). Catalysed by 2-isopropylmalate synthase: leuA (KAQ61_04345).
- alpha-Isopropylmalate => (2R,3S)-3-Isopropylmalate. (2R,3S)-3-Isopropylmalate <=> alpha-Isopropylmalate (R10170, EC 4.2.1.33). Catalysed by 3-isopropylmalate/(R)-2-methylmalate dehydratase large subunit: leuC; 3-isopropylmalate/(R)-2-methylmalate dehydratase small subunit: leuD.
- (2R,3S)-3-Isopropylmalate => 4-Methyl-2-oxopentanoate. (2R,3S)-3-Isopropylmalate + NAD+ <=> 4-Methyl-2-oxopentanoate + CO2 + NADH + H+ (R10052, EC 1.1.1.85). Catalysed by 3-isopropylmalate dehydrogenase: leuB.
- L-Glutamate => L-Glutamine. ATP + L-Glutamate + Ammonia <=> ADP + Orthophosphate + L-Glutamine (R00253, EC 6.3.1.2). Catalysed by glutamine synthetase: glnA (KAQ61_10585).
- L-Glutamine => L-Glutamate. 2 L-Glutamate + NADP+ <=> L-Glutamine + 2-Oxoglutarate + NADPH + H+ (R00114, EC 1.4.1.13). Catalysed by glutamate synthase (NADPH) large chain: KAQ61_00465; glutamate synthase (NADPH) small chain: KAQ61_00470.
- Glycine <=> L-Serine. 5,10-Methylenetetrahydrofolate + Glycine + H2O <=> Tetrahydrofolate + L-Serine (R00945, EC 2.1.2.1). Catalysed by glycine hydroxymethyltransferase: KAQ61_03880.
- L-Serine => Pyruvate. L-Serine <=> Pyruvate + Ammonia (R00220, EC 4.3.1.19). Catalysed by threonine dehydratase: ilvA, KAQ61_16840.
- L-Ornithine => L-Proline. L-Ornithine <=> L-Proline + Ammonia (R00671, EC 4.3.1.12). Catalysed by ornithine cyclodeaminase: KAQ61_08015.
- 2-Oxoglutarate <=> L-Glutamate. L-Alanine + 2-Oxoglutarate <=> Pyruvate + L-Glutamate (R00258, EC 2.6.1.2). Catalysed by alanine-synthesizing transaminase: KAQ61_02220.
- (S)-1-Pyrroline-5-carboxylate => L-Proline. L-Proline + NAD+ <=> (S)-1-Pyrroline-5-carboxylate + NADH + H+ (R01248, EC 1.5.1.2). Catalysed by pyrroline-5-carboxylate reductase: KAQ61_15145.
- O-Phospho-L-serine => L-Cysteine. O-Phospho-L-serine + Hydrogen sulfide <=> L-Cysteine + Orthophosphate (R07274, EC 2.5.1.47). Catalysed by cysteine synthase: cysK.
- O-Acetyl-L-serine => S-Sulfo-L-cysteine. O-Acetyl-L-serine + Thiosulfate <=> S-Sulfo-L-cysteine + Acetate (R03132, EC 2.5.1.144). Catalysed by S-sulfo-L-cysteine synthase (O-acetyl-L-serine-dependent): cysM (KAQ61_11040).
- L-Histidinol => L-Histidine. L-Histidinol + 2 NAD+ + H2O <=> L-Histidine + 2 NADH + 2 H+ (R01158, EC 1.1.1.23). Catalysed by histidinol dehydrogenase: hisD.

The pathway described above: Biosynthesis of amino acids - Comamonas aquatica
KEGG pathway caqt01230
Class: Pathway map

This map presents a modular architecture of the biosynthesis pathways of twenty amino acids, which may be viewed as consisting of the core part and its extensions. The core part is the KEGG module for conversion of three-carbon compounds from glyceraldehyde-3P to pyruvate, together with the pathways around serine and glycine. This KEGG module is the most conserved one in the KEGG MODULE database and is found in almost all the completely sequenced genomes. The extensions are the pathways containing the reaction modules RM001, RM033, RM032, and RM002 for biosynthesis of branched-chain amino acids (left) and basic amino acids (bottom), and the pathways for biosynthesis of histidine and aromatic amino acids (top right). It is interesting to note that the so-called essential amino acids that cannot be synthesized in human and other organisms generally appear in these extensions. Furthermore, the bottom extension of basic amino acids appears to be most divergent containing multiple pathways for lysine biosynthesis and multiple gene sets for arginine biosynthesis.

Modules complete in this genome:
- Serine biosynthesis, glycerate-3P => serine (M00020)
- Cysteine biosynthesis, serine => cysteine (M00021)
- Shikimate pathway, phosphoenolpyruvate + erythrose-4P => chorismate (M00022)
- Tryptophan biosynthesis, chorismate => tryptophan (M00023)
- Phenylalanine biosynthesis, chorismate => phenylpyruvate => phenylalanine (M00024)
- Tyrosine biosynthesis, chorismate => HPP => tyrosine (M00025)
- Histidine biosynthesis, PRPP => histidine (M00026)
- Ornithine biosynthesis, glutamate => ornithine (M00028)
- Citrate cycle, first carbon oxidation, oxaloacetate => 2-oxoglutarate (M00010)
- Glycolysis, core module involving three-carbon compounds (M00002)
- PRPP biosynthesis, ribose-5P => PRPP (M00005)
- Pentose phosphate pathway, non-oxidative phase, fructose-6P => ribose-5P (M00007)
- Proline biosynthesis, glutamate => proline (M00015)
- Lysine biosynthesis, succinyl-DAP pathway, aspartate => lysine (M00016)
- Threonine biosynthesis, aspartate => homoserine => threonine (M00018)
- Leucine biosynthesis, 2-oxoisovalerate => 2-oxoisocaproate (M00432)
- Arginine biosynthesis, ornithine => arginine (M00844)
